AGORA2 Helicobacter pylori HP250ASi: Vitamin B2 metabolism
Organism: Helicobacter pylori HP250ASi
12 reactions and 11 genes.
Reactions are grouped by the subsystem they have in other AGORA2 strains.

reaction | equation | compartment | EC | gene rule | PMID
3,4-Dihydroxy-2-butanone-4-phosphate synthase | D-ribulose 5-phosphate(2-) → 3,4-dihydroxy-2-butanone 4-phosphate + Formate + proton | cytoplasm | 4.1.99.12 | 1159069.3.1001_6.peg | -
riboflavin synthase | 4-(1-D-Ribitylamino)-5-aminouracil + 3,4-dihydroxy-2-butanone 4-phosphate → 6,7-Dimethyl-8-(1-D-ribityl)lumazine + 2 Water + hydrogenphosphate | cytoplasm | 2.5.1.9 | 1159069.3.7_8.peg | -
riboflavin synthase | 2 6,7-Dimethyl-8-(1-D-ribityl)lumazine → 4-(1-D-Ribitylamino)-5-aminouracil + Riboflavin | cytoplasm | 2.5.1.9 | 1159069.3.27_10.peg | -
Riboflavin Kinase | ATP + Riboflavin → ADP + FMN + proton | cytoplasm | 2.7.1.26 | 1159069.3.569_17_19.peg | -
FMN Adenylyltransferase | ATP + FMN + proton → Flavin adenine dinucleotide oxidized + Diphosphate | cytoplasm | 2.7.7.2 | 1159069.3.569_17_19.peg | -
diaminohydroxyphosphoribosylaminopryrimidine deaminase (25drapp) | 2,5-Diamino-6-(ribosylamino)-4-(3H)-pyrimidinone 5-phosphate + Water + proton → 5-Amino-6-(5-phosphoribosylamino)uracil + Ammonium | cytoplasm | 3.5.4.26 | 1159069.3.836_2_5.peg | -
5-amino-6-(5-phosphoribosylamino)uracil reductase | 5-Amino-6-(5-phosphoribosylamino)uracil + proton + Nicotinamide adenine dinucleotide phosphate - reduced → 5-Amino-6-(5-phosphoribitylamino)uracil + Nicotinamide adenine dinucleotide phosphate | cytoplasm | 1.1.1.193 | 1159069.3.836_2_5.peg | -
Ferroxidase | 4 Fe2+ + 4 proton + O2 → 4 Fe3+ + 2 Water | cytoplasm | 1.16.3.1 | HMPREF1441_RS04650 | -
GTP cyclohydrolase II | GTP + 3 Water → 2,5-Diamino-6-hydroxy-4-(5-phosphoribosylamino)-pyrimidine + Formate + 2 proton + Diphosphate | cytoplasm | 3.5.4.25 | 1159069.3."1001_6.peg or 1159069.3.1004".peg | -
diaminohydroxyphosphoribosylaminopyrimidine deaminase | 2,5-Diamino-6-hydroxy-4-(5-phosphoribosylamino)-pyrimidine + Water + proton → 5-Amino-6-(5-phosphoribosylamino)uracil + Ammonium | cytoplasm | 3.5.4.26 | HMPREF1441_RS05560 and HMPREF1441_RS05560 | -
GTP diphosphokinase | ATP + GTP → AMP + Guanosine 3-diphosphate 5-triphosphate + proton | cytoplasm | 2.7.6.5 | HMPREF1441_RS06490 | -
5-Nucleotidase (dTMP) | Water + NMN → hydrogenphosphate + N-Ribosylnicotinamide | cytoplasm | 3.1.3.35, 3.1.3.5, 3.1.3.89 | WP_001950188.1 | -